Arginine and proline metabolism in Clostridium indolis DSM 755
Subsystem of AGORA2 Clostridium indolis DSM 755, a genome-scale metabolic model of Clostridium indolis DSM 755, version 2.01. It holds 27 reactions and 34 genes.

reaction | equation | compartment | EC | gene rule | PMID
1P4H2CBXLAH: 1-Pyrroline-4-hydroxy-2-carboxylate aminohydrolase (decyclizing) | 1-Pyrroline-4-hydroxy-2-carboxylate + Water + proton <=> 2,5-Dioxopentanoate + Ammonium | cytosol | 3.5.4.22 | g.209340.CDS.3768 | -
ACOTA: acetylornithine transaminase | N(2)-acetyl-L-ornithine + 2-Oxoglutarate <=> 2-acetamido-5-oxopentanoate + L-glutamate | cytosol | 2.6.1.11 | g.209340.CDS.3550 | -
GLU5K: glutamate 5-kinase | ATP + L-glutamate => ADP + L-Glutamate 5-phosphate | cytosol | 2.7.2.11 | g.209340.CDS.4833 | -
G5SDr: Glutamate-5-semialdehyde dehydrogenase, reversible | L-Glutamate 5-phosphate + proton + Nicotinamide adenine dinucleotide phosphate - reduced <=> L-Glutamate 5-semialdehyde + Nicotinamide adenine dinucleotide phosphate + hydrogenphosphate | cytosol | 1.2.1.41 | g.209340.CDS.4025 | -
ORNTAC: ornithine transacetylase | N(2)-acetyl-L-ornithine + L-glutamate <=> N-acetyl-L-glutamate(2-) + Ornithine | cytosol | 2.3.1.35 | g.209340.CDS.2978 | -
ACGK: acetylglutamate kinase | N-acetyl-L-glutamate(2-) + ATP => N-acetyl-L-gamma-glutamyl phosphate(3-) + ADP | cytosol | 2.7.2.8 | g.209340.CDS.3859 or g.209340.CDS.3859 | -
HYPSUCORNS: putative succinylornthine synthesis (hypothetical reaction) | Ornithine + Succinate => Water + N2-Succinyl-L-ornithine | cytosol | - | - | -
ALPHNH: allophanate hydrolase | Allophanate + Water + 3 proton => 2 Carbon dioxide + 2 Ammonium | cytosol | 3.5.1.54 | g.209340.CDS.843 and g.209340.CDS.713 | -
AMID: amidase | 4-Guanidinobutanamide + Water => 4-Guanidinobutanoate + Ammonium | cytosol | 3.5.1.4 | g.209340.CDS.5416 | -
AMID2: amidase | Water + 2-Phenylacetamide => Ammonium + phenylacetate | cytosol | 3.5.1.4 | g.209340.CDS.5416 | -
AMID4: amidase | Acetamide + Water => Acetate + Ammonium | cytosol | 3.5.1.4 | g.209340.CDS.5416 | -
AMID5: amidase | Acrylamide + Water => acrylate + Ammonium | cytosol | 3.5.1.4 | g.209340.CDS.5416 | -
ARGDC: arginine decarboxylase | L-arginine + proton => agmatinium(2+) + Carbon dioxide | cytosol | 4.1.1.19 | g.209340.CDS.968 or g.209340.CDS.989 | -
AGMD: Agmantine deiminase | agmatinium(2+) + Water => N-Carbamoylputrescine + Ammonium | cytosol | 3.5.3.12 | g.209340.CDS.249 or g.209340.CDS.1330 | -
NCPTRCA: N-Carbamoylputrescine amidase | Water + 2 proton + N-Carbamoylputrescine => Carbon dioxide + Ammonium + Putrescine | cytosol | 3.5.1.53 | g.209340.CDS.955 | -
CBMK: Carbamate kinase | ATP + Carbon dioxide + Ammonium => ADP + Carbamoyl phosphate + 2 proton | cytosol | - | g.209340.CDS.93 or g.209340.CDS.903 or g.209340.CDS.4005 | -
ACOCT: N-acetylornithine carbamoyltransferase | N(2)-acetyl-L-ornithine + Carbamoyl phosphate => N-Acetyl-L-citrulline + hydrogenphosphate | cytosol | 2.1.3.9 | g.209340.CDS.1487 | -
EHGLAT: L-Erythro-4-Hydroxyglutamate:2-Oxoglutarate Aminotransferase | 2-Oxoglutarate + erythro-4-hydroxy-L-glutamate(1-) => 4-hydroxy-2-oxoglutarate(2-) + L-glutamate | cytosol | 2.6.1.1 | g.209340.CDS.5960 or g.209340.CDS.2984 or g.209340.CDS.2420 or g.209340.CDS.777 or g.209340.CDS.3310 or g.209340.CDS.1866 or g.209340.CDS.3696 | -
DDPGA: 2-dehydro-3-deoxy-phosphogluconate aldolase | 4-hydroxy-2-oxoglutarate(2-) <=> glyoxylate + Pyruvate | cytosol | 4.1.2.14 | ((g.209340.CDS.5803 or g.209340.CDS.1534 or g.209340.CDS.5619 or g.209340.CDS.5299) and (g.209340.CDS.1534 or g.209340.CDS.5619 or g.209340.CDS.5299 or g.209340.CDS.5803)) or (g.209340.CDS.1534 or g.209340.CDS.5619 or g.209340.CDS.5299 or g.209340.CDS.5803) | -
GGGABADr: gamma-glutamyl-gamma aminobutyric acid dehydrogenase | gamma-glutamyl-gamma-butyraldehyde + Water + Nicotinamide adenine dinucleotide phosphate <=> gamma-glutamyl-gamma aminobutyric acid + 2 proton + Nicotinamide adenine dinucleotide phosphate - reduced | cytosol | 1.2.1.- | g.209340.CDS.5757 | -
GGGABARr: Gamma-glutamyl-gamma aminobutyric acid dehydrogenase, NAD | gamma-glutamyl-gamma-butyraldehyde + Water + Nicotinamide adenine dinucleotide <=> gamma-glutamyl-gamma aminobutyric acid + 2 proton + Nicotinamide adenine dinucleotide - reduced | cytosol | 1.2.1.- | g.209340.CDS.5757 | -
MTAN: methylthioadenosine nucleosidase | 5-Methylthioadenosine + Water => 5-Methylthio-D-ribose + Adenine | cytosol | 3.2.2.16 | g.209340.CDS.1033 and g.209340.CDS.1033 | -
MTRK: 5-methylthioribose kinase | 5-Methylthio-D-ribose + ATP => 5-Methylthio-5-deoxy-D-ribose 1-phosphate + ADP + proton | cytosol | 2.7.1.100 | g.209340.CDS.5050 | -
MTRI: 5-Methylthioribose-1-Phosphate Isomerase | 5-Methylthio-5-deoxy-D-ribose 1-phosphate <=> 5-Methylthio-5-deoxy-D-ribulose 1-phosphate | cytosol | 5.3.1.23 | g.209340.CDS.4938 | -
P5CRyr: L-ProlineNADP+ 5-oxidoreductase | Nicotinamide adenine dinucleotide phosphate + L-proline <=> 1-Pyrroline-5-carboxylate + 2 proton + Nicotinamide adenine dinucleotide phosphate - reduced | cytosol | 1.5.1.2 | g.209340.CDS.2882 | -
PRO1x: L-ProlineNAD+ 5-Oxidoreductase | Nicotinamide adenine dinucleotide + L-proline => 1-Pyrroline-5-carboxylate + 2 proton + Nicotinamide adenine dinucleotide - reduced | cytosol | 1.5.1.2, 1.5.99.8 | g.209340.CDS.2882 | -
SUCCITRDSs: N-succinyl-L-citrulline desuccinylase (spontaneous) | Water + N-succinyl-L-citrulline => L-citrulline + proton + Succinate | cytosol | - | - | -